Pathway: Cyanoamino acid metabolism - Turicibacter sp. KK003
KEGG pathway tuk00460
Organism: Turicibacter sp. KK003 (Prokaryotes > Bacteria > other Bacillota > Turicibacter)
The steps and any description are KEGG's general ones. This genome's genes are matched to them by orthology.
Only part of this genome's gene assignments is listed here.
Class: Metabolism > Metabolism of other amino acids

Reactions
Dhurrin => (S)-4-Hydroxymandelonitrile. Dhurrin + H2O <=> (S)-4-Hydroxymandelonitrile + beta-D-Glucose (R10035, EC 3.2.1.21). Catalysed by beta-glucosidase: VXM77_11080.
Glycine <=> L-Serine. 5,10-Methylenetetrahydrofolate + Glycine + H2O <=> Tetrahydrofolate + L-Serine (R00945, EC 2.1.2.1). Catalysed by glycine hydroxymethyltransferase: glyA (VXM77_12010).
Prunasin => Mandelonitrile. Prunasin + H2O <=> Mandelonitrile + D-Glucose (R02558, EC 3.2.1.21). Catalysed by beta-glucosidase: VXM77_11080.
Amygdalin => Prunasin. Prunasin + D-Glucose <=> Amygdalin + H2O (R02985, EC 3.2.1.21). Catalysed by beta-glucosidase: VXM77_11080.
Lotaustralin => (2R)-2-Hydroxy-2-methylbutanenitrile. Lotaustralin + H2O <=> (2R)-2-Hydroxy-2-methylbutanenitrile + beta-D-Glucose (R10039, EC 3.2.1.21). Catalysed by beta-glucosidase: VXM77_11080.
Linamarin => Acetone cyanohydrin. Linamarin + H2O <=> Acetone cyanohydrin + beta-D-Glucose (R10040, EC 3.2.1.21). Catalysed by beta-glucosidase: VXM77_11080.
